Riboflavin metabolism in Shigella sonnei Ss046
Subsystem of Shigella_3 (cgj-tang/MAMBO_MCMC_run), a genome-scale metabolic model of Shigella sonnei Ss046. It holds 9 reactions and 7 genes.
The model file names no subsystems; reactions are grouped by the subsystem or pathway that their identifiers have in BiGG, VMH, KEGG or MetaCyc, so a group may be only a fragment of its pathway.

- D-Ribulose5-phosphate -> Formate + H+ + 3-4-dihydroxy-2-butanone4-phosphate in the cytosol_0. D ribulose 5 phosphate formate lyase L 3 4 dihydroxybutan 2 one 4 phosphate forming (EC 4.1.99.12), encoded by (fig|300269.12.peg.3775) and (fig|300269.12.peg.2250).
- 4--1-D-Ribitylamino-5-aminouracil + 3-4-dihydroxy-2-butanone4-phosphate <-> 2 H2O + Phosphate + H+ + 6-7-Dimethyl-8--1-D-ribityllumazine in the cytosol_0. 5 amino 6 D ribitylaminouracil butanedionetransferase (EC 2.5.1.78), encoded by fig|300269.12.peg.448.
- H+ + 2 6-7-Dimethyl-8--1-D-ribityllumazine -> Riboflavin + 4--1-D-Ribitylamino-5-aminouracil in the cytosol_0. 6 7 Dimethyl 8 1 D ribityllumazine 6 7 dimethyl 8 1 D ribityllumazine 2 3 butanediyltransferase (EC 2.5.1.9), encoded by fig|300269.12.peg.1785.
- ATP + Riboflavin <-> ADP + FMN + H+ in the cytosol_0. ATP:riboflavin 5'-phosphotransferase (EC 2.7.1.26), encoded by (fig|300269.12.peg.37) and (fig|300269.12.peg.37).
- ATP + FMN -> PPi + FAD in the cytosol_0. ATP:FMN adenylyltransferase (EC 2.7.7.2), encoded by (fig|300269.12.peg.37) and (fig|300269.12.peg.37).
- 3 H2O + GTP -> PPi + Formate + 3 H+ + 2,5-Diamino-6-(5'-phosphoribosylamino)-4-pyrimidineone in the cytosol_0. GTP 7 8 8 9 dihydrolase diphosphate forming (EC 3.5.4.25), encoded by fig|300269.12.peg.2250.
- H2O + H+ + 2,5-Diamino-6-(5'-phosphoribosylamino)-4-pyrimidineone -> NH3 + 5-Amino-6--5-phosphoribosylaminouracil in the cytosol_0. 2 5 Diamino 6 hydroxy 4 5 phosphoribosylamino pyrimidine 2 aminohydrolase (EC 3.5.4.26), encoded by ((fig|300269.12.peg.447) and (fig|300269.12.peg.447)) or (fig|300269.12.peg.3611).
- NADP + 5-Amino-6--5-phosphoribitylaminouracil <-> NADPH + H+ + 5-Amino-6--5-phosphoribosylaminouracil in the cytosol_0. 5-amino-6-(5-phosphoribitylamino)uracil:NADP+ 1'-oxidoreductase (EC 1.1.1.193), encoded by (fig|300269.12.peg.447) or (fig|300269.12.peg.447).
- H2O + 5-Amino-6--5-phosphoribitylaminouracil -> Phosphate + 4--1-D-Ribitylamino-5-aminouracil in the cytosol_0. pyrimidine phosphatase (EC 3.1.3.-, 3.1.3.104), encoded by unknown gene.